One subsystem of 698951.3 (emmamglass/bacterialvaginosis_interactions), a genome-scale metabolic model of Gardnerella vaginalis 75712: 11 reactions and 13 genes.
The model file names no subsystems; reactions are grouped by the subsystem or pathway that their identifiers have in BiGG, VMH, KEGG or MetaCyc, so a group may be only a fragment of its pathway.
Gene identifiers with a prefix, such as gvg:HMPREF0421_20594, appear to be sequence matches in KEGG and can belong to other species.

1. Rxnbwi-19.X, EC 2.7.1.23
   ATP + NAD ⇌ NADP + ADP + H+  (cytosol)
   Genes: gvg:HMPREF0421_20594

2. 2,6-dihydroxypseudooxynicotinehydrolase, EC 3.7.1.-, 3.7.1.19
   2,6-Dihydroxypseudooxynicotine + H2O ⇌ 4-Methylaminobutyrate + 2,6-Dihydroxypyridine + H+  (cytosol)
   Genes: nca:Noca_0613

3. Atp:Nicotinamide-Nucleotide Adenylyltransferase, Nucleus, EC 2.7.7.1, 2.7.7.18
   Nicotinamide ribonucleotide + ATP ⇌ NAD + PPi  (cytosol)
   Genes: gvg:HMPREF0421_20862 or mul:MUL_3692

4. Nicotinamide ribonucleotide phosphohydrolase, EC 3.1.3.5
   H2O + Nicotinamide ribonucleotide ⇌ Phosphate + N-Ribosylnicotinamide  (cytosol)
   Genes: bih:BIP78_1623

5. N-ribosylnicotinamide ribohydrolase, EC 3.2.2.-, 3.2.2.1
   N-Ribosylnicotinamide + H2O → Nicotinamide + beta-D-Ribofuranose + H+  (cytosol)
   Genes: gvh:HMPREF9231_1032 or gvg:HMPREF0421_21146 or tta:Theth_1215

6. Nicotinamidase, EC 3.5.1.19, 3.5.1.4
   H2O + Nicotinamide ⇌ NH3 + Niacin  (cytosol)
   Genes: tep:TepRe1_1603

7. Nicotinate Phosphoribosyltransferase, EC 2.4.2.11
   PPi + Nicotinate ribonucleotide ⇌ PRPP + Niacin  (cytosol)
   Genes: gvh:HMPREF9231_0401 or aaxa:NCTC10138_01451

8. Nicotinamide-D-ribonucleotide amidohydrolase, EC 3.5.1.42
   H2O + Nicotinamide ribonucleotide ⇌ NH3 + Nicotinate ribonucleotide  (cytosol)
   Genes: gvg:HMPREF0421_20869

9. Atp:Nicotinamide-Nucleotide Adenylyltransferase, Nucleus, EC 2.7.7.1, 2.7.7.18
   ATP + Nicotinate ribonucleotide → Deamido-NAD + PPi  (cytosol)
   Genes: gvg:HMPREF0421_20862 or mul:MUL_3692

10. Nad(+) Synthase (Glutamine-Hydrolysing), EC 6.3.5.1
   H2O + ATP + L-Glutamine + Deamido-NAD → NAD + PPi + AMP + L-Glutamate + 2 H+  (cytosol)
   Genes: gvg:HMPREF0421_20632

11. Nicotinate D-ribonucleotide phosphohydrolase, EC 3.1.3.5
   H2O + Nicotinate ribonucleotide → Nicotinate D-ribonucleoside + Phosphate  (cytosol)
   Genes: bih:BIP78_1623

Subsystem: Nicotinate and nicotinamide metabolism